menaquinol-4 biosynthesis I in Nostoc punctiforme
Subsystem of Nostoc-punctiforme (paromita98/RECONSTRUCTION-OF-GENOME-SCALE-METABOLIC-MODEL), a genome-scale metabolic model of Nostoc punctiforme. It holds 3 reactions.

- S-Adenosyl-L-methionine + Demethylphylloquinone -> H+ + S-Adenosyl-homocysteine + Vitamin K1 in the cytosol. rxn04674 (EC 2.1.1.163), no gene assigned.
- S-Adenosyl-L-methionine + 2-Demethylmenaquinol 8 -> H+ + S-Adenosyl-homocysteine + Menaquinol 8 in the cytosol. S-adenosylmethione:2-demthylmenaquinole methyltransferase (menaquinone 8) (EC 2.1.1.163), no gene assigned.
- S-Adenosyl-L-methionine + 2-[(2E,6E,10E,14E,18E)-3,7,11,15,19,23-hexamethyltetracosa-2,6,10,14,18,22-hexaen-1-yl]naphthalene-1,4-diol -> H+ + S-Adenosyl-homocysteine + Menaquinol6 in the cytosol. RXN-9220 (EC 2.1.1.163), no gene assigned.